Pathway: RNA polymerase - Sulfolobus acidocaldarius Ron12/I
KEGG pathway sacr03020
Organism: Sulfolobus acidocaldarius Ron12/I (Prokaryotes > Archaea > Thermoproteota > Sulfolobus)
Genes are placed on KEGG's reference pathway by orthology. The organism may not use every step.
Only part of this genome's gene assignments is listed here.
Class: Genetic Information Processing > Transcription

Genes
- SacRon12I_03945: hypothetical protein [K00960; EC 2.7.7.6]
- rpoH (SacRon12I_03340): DNA-directed RNA polymerase subunit H [K03053; EC 2.7.7.6]
- rpoK (SacRon12I_06670): DNA-directed RNA polymerase subunit K [K03055; EC 2.7.7.6]
- rpoP (SacRon12I_04185): DNA-directed RNA polymerase subunit P [K03059; EC 2.7.7.6]
